AGORA2 Carnobacterium maltaromaticum DSM 20342: Propanoate metabolism
Organism: Carnobacterium maltaromaticum DSM 20342
4 reactions and 6 genes.

1. Acetoacetyl Coenzyme A:Acetate Coa-Transferase (AACOAT), EC 6.2.1.16
   Acetoacetate + ATP + CoA => Acetoacetyl-CoA + AMP + Diphosphate  (cytosol)
   Genes: unknown gene and (BR77_RS10160 or BR77_RS17930 or BR77_RS13455)

2. 2-Oxobutanoate formate lyase (OBTFL), EC 2.3.1.54
   2-Oxobutanoate + CoA => Formate + Propanoyl-CoA  (cytosol)
   Genes: BR77_RS03150

3. Phosphate acetyltransferase (PTA2), EC 2.3.1.8
   phosphate + Propanoyl-CoA => CoA + Propanoyl phosphate  (cytosol)
   Genes: BR77_RS08435

4. Propionate kinase (PPAKr), EC 2.7.2.1
   ADP + Propanoyl phosphate <=> ATP + Propionate  (cytosol)
   Genes: BR77_RS04595

Genes: BR77_RS10160, BR77_RS17930, BR77_RS13455, BR77_RS03150, BR77_RS04595, BR77_RS08435